# Biosynthesis of amino acids - Rhodococcus sp. DK176
KEGG pathway rhde01230
Organism: Rhodococcus sp. DK176
Projected from a reference pathway through KEGG orthologs, so not all of it need apply to this organism.
Only part of this genome's gene assignments is listed here.
Class: Pathway map

Serine biosynthesis, glycerate-3P => serine (module M00020, complete in this genome):
1. 3-Phospho-D-glycerate <=> 3-Phosphonooxypyruvate. 3-Phospho-D-glycerate + NAD+ <=> 3-Phosphonooxypyruvate + NADH + H+ (R01513, EC 1.1.1.95). Catalysed by D-3-phosphoglycerate dehydrogenase / 2-oxoglutarate reductase: serA (PSR88_33010).
2. 3-Phosphonooxypyruvate <=> O-Phospho-L-serine. O-Phospho-L-serine + 2-Oxoglutarate <=> 3-Phosphonooxypyruvate + L-Glutamate (R04173, EC 2.6.1.52). Catalysed by phosphoserine aminotransferase: serC (PSR88_25375).
3. O-Phospho-L-serine => L-Serine. O-Phospho-L-serine + H2O <=> L-Serine + Orthophosphate (R00582, EC 3.1.3.3). Catalysed by phosphoserine phosphatase: serB (PSR88_32795).

Formaldehyde assimilation, ribulose monophosphate pathway (module M00345, complete in this genome):
1. D-Ribulose 5-phosphate + Formaldehyde <=> D-arabino-Hex-3-ulose 6-phosphate (R05338, EC 4.1.2.43). Catalysed by 3-hexulose-6-phosphate synthase: hxlA (PSR88_02335).
2. D-arabino-Hex-3-ulose 6-phosphate <=> D-Fructose 6-phosphate (R05339, EC 5.3.1.27). Catalysed by 6-phospho-3-hexuloisomerase: hxlB (PSR88_02330).
3. D-Fructose 6-phosphate <=> D-Fructose 1,6-bisphosphate. Reaction R00756.
4. D-Fructose 1,6-bisphosphate <=> D-Glyceraldehyde 3-phosphate. Reaction R01068.

Further reactions:
Pyruvate => (S)-2-Acetolactate. (S)-2-Acetolactate + CO2 <=> 2 Pyruvate (R00226, EC 2.2.1.6). Catalysed by acetolactate synthase I/III small subunit: ilvN (PSR88_33000).
2-Oxobutanoate => (S)-2-Aceto-2-hydroxybutanoate. Pyruvate + 2-Oxobutanoate <=> (S)-2-Aceto-2-hydroxybutanoate + CO2 (R08648, EC 2.2.1.6). Catalysed by acetolactate synthase I/III small subunit: ilvN.
(2S,4S)-4-Hydroxy-2,3,4,5-tetrahydrodipicolinate => 2,3,4,5-Tetrahydrodipicolinate. 2,3,4,5-Tetrahydrodipicolinate + NAD+ + H2O <=> (2S,4S)-4-Hydroxy-2,3,4,5-tetrahydrodipicolinate + NADH + H+ (R04198, EC 1.17.1.8). Catalysed by 4-hydroxy-tetrahydrodipicolinate reductase: dapB (PSR88_34170).
(2S,4S)-4-Hydroxy-2,3,4,5-tetrahydrodipicolinate => 2,3,4,5-Tetrahydrodipicolinate. 2,3,4,5-Tetrahydrodipicolinate + NADP+ + H2O <=> (2S,4S)-4-Hydroxy-2,3,4,5-tetrahydrodipicolinate + NADPH + H+ (R04199, EC 1.17.1.8). Catalysed by 4-hydroxy-tetrahydrodipicolinate reductase: dapB.
LL-2,6-Diaminoheptanedioate <=> meso-2,6-Diaminoheptanedioate (R02735, EC 5.1.1.7). Catalysed by diaminopimelate epimerase: dapF (PSR88_34360).
2,3,4,5-Tetrahydrodipicolinate => N-Succinyl-2-L-amino-6-oxoheptanedioate. Succinyl-CoA + 2,3,4,5-Tetrahydrodipicolinate + H2O <=> CoA + N-Succinyl-2-L-amino-6-oxoheptanedioate (R04365, EC 2.3.1.117). Catalysed by 2,3,4,5-tetrahydropyridine-2,6-dicarboxylate N-succinyltransferase: dapD (PSR88_30255).
L-Homoserine => O-Phospho-L-homoserine. ATP + L-Homoserine <=> ADP + O-Phospho-L-homoserine (R01771, EC 2.7.1.39). Catalysed by homoserine kinase: thrB (PSR88_07510).
L-Homocysteine => L-Methionine. 5-Methyltetrahydropteroyltri-L-glutamate + L-Homocysteine <=> Tetrahydropteroyltri-L-glutamate + L-Methionine (R04405, EC 2.1.1.14). Catalysed by 5-methyltetrahydropteroyltriglutamate--homocysteine methyltransferase: metE (PSR88_10705), metE (PSR88_25050).
N-Acetyl-L-glutamate => N-Acetyl-L-glutamate 5-phosphate. ATP + N-Acetyl-L-glutamate <=> ADP + N-Acetyl-L-glutamate 5-phosphate (R02649, EC 2.7.2.8). Catalysed by acetylglutamate kinase: argB (PSR88_04845).
N-Acetyl-L-glutamate 5-phosphate => N-Acetyl-L-glutamate 5-semialdehyde. N-Acetyl-L-glutamate 5-semialdehyde + Orthophosphate + NADP+ <=> N-Acetyl-L-glutamate 5-phosphate + NADPH + H+ (R03443, EC 1.2.1.38). Catalysed by N-acetyl-gamma-glutamyl-phosphate reductase: argC (PSR88_04855).
2-Dehydro-3-deoxy-D-arabino-heptonate 7-phosphate => 3-Dehydroquinate. 2-Dehydro-3-deoxy-D-arabino-heptonate 7-phosphate <=> 3-Dehydroquinate + Orthophosphate (R03083, EC 4.2.3.4). Catalysed by 3-dehydroquinate synthase: aroB (PSR88_36060).
Glycerone phosphate <=> D-Glyceraldehyde 3-phosphate. D-Glyceraldehyde 3-phosphate <=> Glycerone phosphate (R01015, EC 5.3.1.1). Catalysed by triosephosphate isomerase (TIM): tpiA (PSR88_36245).
Phosphoenolpyruvate => Pyruvate. ATP + Pyruvate <=> ADP + Phosphoenolpyruvate (R00200, EC 2.7.1.40). Catalysed by pyruvate kinase: pyk (PSR88_05105), pyk (PSR88_12920), pyk (PSR88_16370), pyk (PSR88_24405).
L-Methionine => S-Adenosyl-L-methionine. Orthophosphate + Diphosphate + S-Adenosyl-L-methionine <=> ATP + L-Methionine + H2O (R00177, EC 2.5.1.6). Catalysed by S-adenosylmethionine synthetase: metK (PSR88_36140).
Carbamoyl phosphate + L-Ornithine => L-Citrulline. Carbamoyl phosphate + L-Ornithine <=> Orthophosphate + L-Citrulline (R01398, EC 2.1.3.3). Catalysed by ornithine carbamoyltransferase: argF (PSR88_04835).
L-Glutamate => L-Glutamyl 5-phosphate. ATP + L-Glutamate <=> ADP + L-Glutamyl 5-phosphate (R00239, EC 2.7.2.11). Catalysed by glutamate 5-kinase: proB (PSR88_06635).
L-Histidinol phosphate => L-Histidinol. L-Histidinol phosphate + H2O <=> L-Histidinol + Orthophosphate (R03013, EC 3.1.3.15). Catalysed by histidinol-phosphatase: hisN (PSR88_32560).
L-Aspartate => L-Asparagine. ATP + L-Aspartate + L-Glutamine + H2O <=> AMP + Diphosphate + L-Asparagine + L-Glutamate (R00578, EC 6.3.5.4). Catalysed by asparagine synthase (glutamine-hydrolysing): asnB (PSR88_05770), asnB (PSR88_25460).
L-Histidinol => L-Histidine. L-Histidinol + 2 NAD+ + H2O <=> L-Histidine + 2 NADH + 2 H+ (R01158, EC 1.1.1.23). Catalysed by histidinol dehydrogenase: hisD (PSR88_05225).

Modules complete in this genome:
Serine biosynthesis, glycerate-3P => serine (M00020)
Histidine biosynthesis, PRPP => histidine (M00026)
Formaldehyde assimilation, ribulose monophosphate pathway (M00345)
Lysine biosynthesis, succinyl-DAP pathway, aspartate => lysine (M00016)
Isoleucine biosynthesis, threonine => 2-oxobutanoate => isoleucine (M00570)
